# phospholipid biosynthesis (CL(14:0(3-OH)/16:0/16:0/16:0)) (PW001938)

Organism: Escherichia coli K-12 MG1655
Source: ECMDB

## Reactions of these enzymes among the pathway's metabolites
1. Dihydroxyacetone phosphate + Hydrogen Ion + NADPH => NADP + Glycerol 3-phosphate; enzyme: Glycerol-3-phosphate dehydrogenase [NAD(P)+] (gpsA)
2. DG(14:0(3-OH)/16:0/0:0) + Cytidine triphosphate + Hydrogen Ion => CDP-DG(14:0(3-OH)/16:0) + Pyrophosphate; enzyme: Phosphatidate cytidylyltransferase (cdsA)
3. CDP-DG(14:0(3-OH)/16:0) + L-Serine => PS(14:0(3-OH)/16:0) + Cytidine monophosphate + Hydrogen Ion; enzyme: CDP-diacylglycerol--serine O-phosphatidyltransferase (pssA)
4. PS(14:0(3-OH)/16:0) + Hydrogen Ion => PE(14:0(3-OH)/16:0) + Carbon dioxide; enzyme: Phosphatidylserine decarboxylase proenzyme (psd)
5. PE(14:0(3-OH)/16:0) + PG(16:0/16:0) => Ethanolamine + CL(14:0(3-OH)/16:0/16:0/16:0); enzyme: Cardiolipin synthase C (clsC)

## Proteins
1-acyl-sn-glycerol-3-phosphate acyltransferase (plsC, b3018, P26647); Acyl carrier protein (acpP, b1094, P0A6A8); CDP-diacylglycerol--serine O-phosphatidyltransferase (pssA, b2585, P23830); Cardiolipin synthase C (clsC, b1046, P75919); Glycerol-3-phosphate acyltransferase (plsB, b4041, P0A7A7); Glycerol-3-phosphate dehydrogenase [NAD(P)+] (gpsA, b3608, P0A6S7); Phosphatidate cytidylyltransferase (cdsA, b0175, P0ABG1); Phosphatidylserine decarboxylase proenzyme (psd, b4160, P0A8K1)

## Metabolites
CDP-DG(14:0(3-OH)/16:0); CL(14:0(3-OH)/16:0/16:0/16:0); Carbon dioxide; Coenzyme A; Cytidine monophosphate; Cytidine triphosphate; DG(14:0(3-OH)/16:0/0:0); DG(19:1(9Z)/18:1(9Z)/0:0); Dihydroxyacetone phosphate; Ethanolamine; Glycerol 3-phosphate; Hydrogen ion; L-Serine; LPA(18:1(9Z)/0:0); NADP; NADPH; Octadecenoyl-CoA (N-C18:1CoA); PE(14:0(3-OH)/16:0); PG(16:0/16:0); PS(14:0(3-OH)/16:0); Pyrophosphate; Stearoyl-CoA